Cardiolipin Biosynthesis CL(10:0/i-19:0/a-21:0/24:0) (SMP0182240)

Organism: Homo sapiens
Category: Metabolite Pathway / Metabolic

Summary
Cardiolipin (CL) is an important component of the inner mitochondrial membrane where it constitutes about 20% of the total lipid composition. It is essential for the optimal function of numerous enzymes that are involved in mitochondrial energy metabolism (Wikipedia). Cardiolipin biosynthesis occurs mainly in the mitochondria, but there also exists an alternative synthesis route for CDP-diacylglycerol that takes place in the endoplasmic reticulum. This second route may supplement this pathway. All membrane-localized enzymes are coloured dark green in the image. First, dihydroxyacetone phosphate (or glycerone phosphate) from glycolysis is used by the cytosolic enzyme glycerol-3-phosphate dehydrogenase [NAD(+)] to synthesize sn-glycerol 3-phosphate. Second, the mitochondrial outer membrane enzyme glycerol-3-phosphate acyltransferase esterifies an acyl-group to the sn-1 position of sn-glycerol 3-phosphate to form 1-acyl-sn-glycerol 3-phosphate (lysophosphatidic acid or LPA). Third, the enzyme 1-acyl-sn-glycerol-3-phosphate acyltransferase converts LPA into phosphatidic acid (PA or 1,2-diacyl-sn-glycerol 3-phosphate) by esterifying an acyl-group to the sn-2 position of the glycerol backbone. PA is then transferred to the inner mitochondrial membrane to continue cardiolipin synthesis. Fourth, magnesium-dependent phosphatidate cytidylyltransferase catalyzes the conversion of PA into CDP-diacylglycerol. Fifth, CDP-diacylglycerol--glycerol-3-phosphate 3-phosphatidyltransferase synthesizes phosphatidylglycerophosphate (PGP). Sixth, phosphatidylglycerophosphatase and protein-tyrosine phosphatase dephosphorylates PGP to form phosphatidylglycerol (PG). Last, cardiolipin synthase catalyzes the synthesis of cardiolipin by transferring a phosphatidyl group from a second CDP-diacylglycerol to PG. It requires a divalent metal cation cofactor.

References
PMID 16678169, PMID 21173190, PMID 22409430, PMID 16460752, PMID 24549054, PMID 7772607, PMID 14702039, PMID 17974005